Pathway: Biosynthesis of secondary metabolites - Geomonas oryzisoli (part 1 of 2)
KEGG pathway ger01110
Organism: Geomonas oryzisoli (Prokaryotes > Bacteria > Thermodesulfobacteriota > Geomonas)
Projected from a reference pathway through KEGG orthologs, so not all of it need apply to this organism.
Only part of this genome's gene assignments is listed here.
Class: Pathway map

## Valine/isoleucine biosynthesis, pyruvate => valine / 2-oxobutanoate => isoleucine (module M00019, complete in this genome)
1) Pyruvate <=> (S)-2-Acetolactate. (S)-2-Acetolactate + CO2 <=> 2 Pyruvate (R00226, EC 2.2.1.6). Catalysed by acetolactate synthase I/II/III large subunit: ilvB (KP004_07060); acetolactate synthase I/III small subunit: ilvN (KP004_07065).
2) (S)-2-Acetolactate <=> 3-Hydroxy-3-methyl-2-oxobutanoic acid (R05071, EC 1.1.1.86). Catalysed by ketol-acid reductoisomerase: ilvC (KP004_07000).
3) 3-Hydroxy-3-methyl-2-oxobutanoic acid <=> (R)-2,3-Dihydroxy-3-methylbutanoate. (R)-2,3-Dihydroxy-3-methylbutanoate + NADP+ <=> 3-Hydroxy-3-methyl-2-oxobutanoic acid + NADPH + H+ (R04440, EC 1.1.1.86). Catalysed by ketol-acid reductoisomerase: ilvC.
* Alternative to steps 2-3: (S)-2-Acetolactate => (R)-2,3-Dihydroxy-3-methylbutanoate. (R)-2,3-Dihydroxy-3-methylbutanoate + NADP+ <=> (S)-2-Acetolactate + NADPH + H+ (R04439, EC 1.1.1.86). Catalysed by ketol-acid reductoisomerase: ilvC.
4) (R)-2,3-Dihydroxy-3-methylbutanoate <=> 3-Methyl-2-oxobutanoic acid. (R)-2,3-Dihydroxy-3-methylbutanoate <=> 3-Methyl-2-oxobutanoic acid + H2O (R04441, EC 4.2.1.9). Catalysed by dihydroxy-acid dehydratase: ilvD (KP004_07055).
5) 3-Methyl-2-oxobutanoic acid <=> L-Valine. L-Valine + 2-Oxoglutarate <=> 3-Methyl-2-oxobutanoic acid + L-Glutamate (R01214, EC 2.6.1.42). Catalysed by branched-chain amino acid aminotransferase: KP004_02130.
6) New starting compound: 2-Oxobutanoate <=> (S)-2-Aceto-2-hydroxybutanoate. Pyruvate + 2-Oxobutanoate <=> (S)-2-Aceto-2-hydroxybutanoate + CO2 (R08648, EC 2.2.1.6). Catalysed by acetolactate synthase I/II/III large subunit: ilvB; acetolactate synthase I/III small subunit: ilvN.
7) (S)-2-Aceto-2-hydroxybutanoate <=> (R)-3-Hydroxy-3-methyl-2-oxopentanoate (R05069, EC 1.1.1.86). Catalysed by ketol-acid reductoisomerase: ilvC.
8) (R)-3-Hydroxy-3-methyl-2-oxopentanoate <=> (R)-2,3-Dihydroxy-3-methylpentanoate. (R)-2,3-Dihydroxy-3-methylpentanoate + NADP+ <=> (R)-3-Hydroxy-3-methyl-2-oxopentanoate + NADPH + H+ (R05068, EC 1.1.1.86). Catalysed by ketol-acid reductoisomerase: ilvC.
9) (R)-2,3-Dihydroxy-3-methylpentanoate <=> (S)-3-Methyl-2-oxopentanoic acid. (R)-2,3-Dihydroxy-3-methylpentanoate <=> (S)-3-Methyl-2-oxopentanoic acid + H2O (R05070, EC 4.2.1.9). Catalysed by dihydroxy-acid dehydratase: ilvD.
10) (S)-3-Methyl-2-oxopentanoic acid <=> L-Isoleucine. L-Isoleucine + 2-Oxoglutarate <=> (S)-3-Methyl-2-oxopentanoic acid + L-Glutamate (R02199, EC 2.6.1.42). Catalysed by branched-chain amino acid aminotransferase: KP004_02130.

## Lysine biosynthesis, DAP aminotransferase pathway, aspartate => lysine (module M00527, complete in this genome)
1) L-Aspartate <=> 4-Phospho-L-aspartate. ATP + L-Aspartate <=> ADP + 4-Phospho-L-aspartate (R00480, EC 2.7.2.4). Catalysed by aspartate kinase: KP004_13725.
2) 4-Phospho-L-aspartate <=> L-Aspartate 4-semialdehyde. L-Aspartate 4-semialdehyde + Orthophosphate + NADP+ <=> 4-Phospho-L-aspartate + NADPH + H+ (R02291, EC 1.2.1.11). Catalysed by aspartate-semialdehyde dehydrogenase: KP004_15735, asd (KP004_15740).
3) L-Aspartate 4-semialdehyde <=> (2S,4S)-4-Hydroxy-2,3,4,5-tetrahydrodipicolinate. L-Aspartate 4-semialdehyde + Pyruvate <=> (2S,4S)-4-Hydroxy-2,3,4,5-tetrahydrodipicolinate + H2O (R10147, EC 4.3.3.7). Catalysed by 4-hydroxy-tetrahydrodipicolinate synthase: dapA (KP004_19560).
4) (2S,4S)-4-Hydroxy-2,3,4,5-tetrahydrodipicolinate <=> 2,3,4,5-Tetrahydrodipicolinate. 2,3,4,5-Tetrahydrodipicolinate + NAD+ + H2O <=> (2S,4S)-4-Hydroxy-2,3,4,5-tetrahydrodipicolinate + NADH + H+ (R04198, EC 1.17.1.8). Catalysed by 4-hydroxy-tetrahydrodipicolinate reductase: KP004_17580, dapB (KP004_19555). Alternatively: 2,3,4,5-Tetrahydrodipicolinate + NADP+ + H2O <=> (2S,4S)-4-Hydroxy-2,3,4,5-tetrahydrodipicolinate + NADPH + H+ (R04199, EC 1.17.1.8). Catalysed by 4-hydroxy-tetrahydrodipicolinate reductase: KP004_17580, dapB.
5) 2,3,4,5-Tetrahydrodipicolinate <=> LL-2,6-Diaminoheptanedioate. LL-2,6-Diaminoheptanedioate + 2-Oxoglutarate <=> 2,3,4,5-Tetrahydrodipicolinate + L-Glutamate + H2O (R07613, EC 2.6.1.83). Catalysed by LL-diaminopimelate aminotransferase: KP004_19540.
6) LL-2,6-Diaminoheptanedioate <=> meso-2,6-Diaminoheptanedioate (R02735, EC 5.1.1.7). Catalysed by diaminopimelate epimerase: dapF (KP004_00850).
7) meso-2,6-Diaminoheptanedioate <=> L-Lysine. meso-2,6-Diaminoheptanedioate <=> L-Lysine + CO2 (R00451, EC 4.1.1.20). Catalysed by diaminopimelate decarboxylase: lysA (KP004_06465), lysA (KP004_19565).

## Siroheme biosynthesis, glutamyl-tRNA => siroheme (module M00846, complete in this genome)
1) L-Glutamyl-tRNA(Glu) <=> (S)-4-Amino-5-oxopentanoate. L-Glutamyl-tRNA(Glu) + NADPH + H+ <=> (S)-4-Amino-5-oxopentanoate + tRNA(Glu) + NADP+ (R04109, EC 1.2.1.70). Catalysed by glutamyl-tRNA reductase: hemA (KP004_01205).
2) (S)-4-Amino-5-oxopentanoate <=> 5-Aminolevulinate. 5-Aminolevulinate <=> (S)-4-Amino-5-oxopentanoate (R02272, EC 5.4.3.8). Catalysed by glutamate-1-semialdehyde 2,1-aminomutase: KP004_09040, hemL (KP004_18935).
3) 5-Aminolevulinate <=> Porphobilinogen. 2 5-Aminolevulinate <=> Porphobilinogen + 2 H2O (R00036, EC 4.2.1.24). Catalysed by porphobilinogen synthase: hemB (KP004_01220).
4) Porphobilinogen <=> Hydroxymethylbilane. 4 Porphobilinogen + H2O <=> Hydroxymethylbilane + 4 Ammonia (R00084, EC 2.5.1.61). Catalysed by hydroxymethylbilane synthase: hemC (KP004_01210).
5) Hydroxymethylbilane <=> Uroporphyrinogen III. Hydroxymethylbilane <=> Uroporphyrinogen III + H2O (R03165, EC 4.2.1.75). Catalysed by uroporphyrinogen III methyltransferase / synthase: cobA (KP004_01215).
6) Uroporphyrinogen III <=> Precorrin 2. 2 S-Adenosyl-L-methionine + Uroporphyrinogen III <=> 2 S-Adenosyl-L-homocysteine + Precorrin 2 (R03194, EC 2.1.1.107). Catalysed by uroporphyrinogen III methyltransferase / synthase: cobA.
7) Precorrin 2 <=> Sirohydrochlorin. Precorrin 2 + NAD+ <=> Sirohydrochlorin + NADH + H+ (R03947, EC 1.3.1.76). Catalysed by precorrin-2 dehydrogenase: KP004_01195.
8) Sirohydrochlorin <=> Siroheme. Siroheme + 2 H+ <=> Fe2+ + Sirohydrochlorin (R02864, EC 4.99.1.4). Catalysed by sirohydrochlorin ferrochelatase: KP004_17080.

## Shikimate pathway, phosphoenolpyruvate + erythrose-4P => chorismate (module M00022, complete in this genome)
1) Phosphoenolpyruvate + D-Erythrose 4-phosphate <=> 2-Dehydro-3-deoxy-D-arabino-heptonate 7-phosphate. Phosphoenolpyruvate + D-Erythrose 4-phosphate + H2O <=> 2-Dehydro-3-deoxy-D-arabino-heptonate 7-phosphate + Orthophosphate (R01826, EC 2.5.1.54). Catalysed by 3-deoxy-7-phosphoheptulonate synthase: KP004_07165, KP004_08715; 3-deoxy-7-phosphoheptulonate synthase: aroF (KP004_17095).
2) 2-Dehydro-3-deoxy-D-arabino-heptonate 7-phosphate <=> 3-Dehydroquinate. 2-Dehydro-3-deoxy-D-arabino-heptonate 7-phosphate <=> 3-Dehydroquinate + Orthophosphate (R03083, EC 4.2.3.4). Catalysed by 3-dehydroquinate synthase: aroB (KP004_12350).
3) 3-Dehydroquinate <=> 3-Dehydroshikimate. 3-Dehydroquinate <=> 3-Dehydroshikimate + H2O (R03084, EC 4.2.1.10). Catalysed by 3-dehydroquinate dehydratase II: aroQ (KP004_12335).
4) 3-Dehydroshikimate <=> Shikimate. Shikimate + NADP+ <=> 3-Dehydroshikimate + NADPH + H+ (R02413, EC 1.1.1.25). Catalysed by shikimate dehydrogenase: KP004_07695.
5) Shikimate <=> Shikimate 3-phosphate. ATP + Shikimate <=> ADP + Shikimate 3-phosphate (R02412, EC 2.7.1.71). Catalysed by shikimate kinase: KP004_12355, KP004_20655.
6) Shikimate 3-phosphate <=> 5-O-(1-Carboxyvinyl)-3-phosphoshikimate. Phosphoenolpyruvate + Shikimate 3-phosphate <=> Orthophosphate + 5-O-(1-Carboxyvinyl)-3-phosphoshikimate (R03460, EC 2.5.1.19). Catalysed by 3-phosphoshikimate 1-carboxyvinyltransferase: aroA (KP004_04235).
7) 5-O-(1-Carboxyvinyl)-3-phosphoshikimate <=> Chorismate. 5-O-(1-Carboxyvinyl)-3-phosphoshikimate <=> Chorismate + Orthophosphate (R01714, EC 4.2.3.5). Catalysed by chorismate synthase: aroC (KP004_12360), aroC (KP004_16150).

## Tryptophan biosynthesis, chorismate => tryptophan (module M00023, complete in this genome)
1) Chorismate <=> Anthranilate. Chorismate + Ammonia <=> Anthranilate + Pyruvate + H2O (R00985, EC 4.1.3.27). Catalysed by anthranilate synthase component I: trpE (KP004_08665); anthranilate synthase component II: KP004_08685. Alternatively: Chorismate + L-Glutamine <=> Anthranilate + Pyruvate + L-Glutamate (R00986, EC 4.1.3.27). Catalysed by anthranilate synthase component I: trpE; anthranilate synthase component II: KP004_08685.
2) Anthranilate <=> N-(5-Phospho-D-ribosyl)anthranilate. N-(5-Phospho-D-ribosyl)anthranilate + Diphosphate <=> Anthranilate + 5-Phospho-alpha-D-ribose 1-diphosphate (R01073, EC 2.4.2.18). Catalysed by anthranilate phosphoribosyltransferase: trpD (KP004_08690).
3) N-(5-Phospho-D-ribosyl)anthranilate <=> 1-(2-Carboxyphenylamino)-1-deoxy-D-ribulose 5-phosphate (R03509, EC 5.3.1.24). Catalysed by phosphoribosylanthranilate isomerase: KP004_08705.
4) 1-(2-Carboxyphenylamino)-1-deoxy-D-ribulose 5-phosphate <=> Indoleglycerol phosphate. 1-(2-Carboxyphenylamino)-1-deoxy-D-ribulose 5-phosphate <=> Indoleglycerol phosphate + CO2 + H2O (R03508, EC 4.1.1.48). Catalysed by indole-3-glycerol phosphate synthase: trpC (KP004_08695).
5) Indoleglycerol phosphate <=> L-Tryptophan. L-Serine + Indoleglycerol phosphate <=> L-Tryptophan + D-Glyceraldehyde 3-phosphate + H2O (R02722, EC 4.2.1.20). Catalysed by tryptophan synthase alpha chain: trpA (KP004_03775); tryptophan synthase beta chain: trpB (KP004_03905); tryptophan synthase beta chain: KP004_08700.

## Leucine biosynthesis, 2-oxoisovalerate => 2-oxoisocaproate (module M00432, complete in this genome)
1) 3-Methyl-2-oxobutanoic acid + Acetyl-CoA <=> alpha-Isopropylmalate. alpha-Isopropylmalate + CoA <=> Acetyl-CoA + 3-Methyl-2-oxobutanoic acid + H2O (R01213, EC 2.3.3.13). Catalysed by 2-isopropylmalate synthase: KP004_07080, cimA (KP004_13720).
2) alpha-Isopropylmalate <=> (2R,3S)-3-Isopropylmalate. alpha-Isopropylmalate <=> 2-Isopropylmaleate + H2O (R03968, EC 4.2.1.33). Catalysed by 3-isopropylmalate/(R)-2-methylmalate dehydratase large subunit: KP004_07105; 3-isopropylmalate/(R)-2-methylmalate dehydratase small subunit: KP004_07110. Then: (2R,3S)-3-Isopropylmalate <=> 2-Isopropylmaleate + H2O (R04001, EC 4.2.1.33). Catalysed by 3-isopropylmalate/(R)-2-methylmalate dehydratase large subunit: KP004_07105; 3-isopropylmalate/(R)-2-methylmalate dehydratase small subunit: KP004_07110.
3) (2R,3S)-3-Isopropylmalate => 4-Methyl-2-oxopentanoate. (2R,3S)-3-Isopropylmalate + NAD+ <=> (2S)-2-Isopropyl-3-oxosuccinate + NADH + H+ (R04426, EC 1.1.1.85). Catalysed by 3-isopropylmalate dehydrogenase: leuB (KP004_15745). Then: 4-Methyl-2-oxopentanoate + CO2 <=> (2S)-2-Isopropyl-3-oxosuccinate (R01652). Non-enzymatic.

## dTDP-L-Rha biosynthesis, Glc-1P => dTDP-L-Rha (module M00793, complete in this genome)
1) D-Glucose 1-phosphate <=> dTDP-glucose. dTTP + D-Glucose 1-phosphate <=> Diphosphate + dTDP-glucose (R02328, EC 2.7.7.24). Catalysed by glucose-1-phosphate thymidylyltransferase: rfbA (KP004_08425).
2) dTDP-glucose <=> dTDP-4-oxo-6-deoxy-D-glucose. dTDP-glucose <=> dTDP-4-oxo-6-deoxy-D-glucose + H2O (R06513, EC 4.2.1.46). Catalysed by dTDP-glucose 4,6-dehydratase: rfbB (KP004_03800).
3) dTDP-4-oxo-6-deoxy-D-glucose <=> dTDP-4-dehydro-beta-L-rhamnose (R06514, EC 5.1.3.13). Catalysed by dTDP-4-dehydrorhamnose 3,5-epimerase: KP004_00175, KP004_08430.
4) dTDP-4-dehydro-beta-L-rhamnose <=> dTDP-L-rhamnose. dTDP-L-rhamnose + NADP+ <=> dTDP-4-dehydro-beta-L-rhamnose + NADPH + H+ (R02777, EC 1.1.1.133). Catalysed by dTDP-4-dehydrorhamnose reductase: rfbD (KP004_03805).

## Cysteine biosynthesis, serine => cysteine (module M00021, complete in this genome)
1) L-Serine <=> O-Acetyl-L-serine. L-Serine + Acetyl-CoA <=> O-Acetyl-L-serine + CoA (R00586, EC 2.3.1.30). Catalysed by serine O-acetyltransferase: cysE (KP004_11935).
2) O-Acetyl-L-serine + Hydrogen sulfide <=> L-Cysteine. O-Acetyl-L-serine + Hydrogen sulfide <=> L-Cysteine + Acetate (R00897, EC 2.5.1.47). Catalysed by cysteine synthase: cysK (KP004_08815).

## Histidine biosynthesis, PRPP => histidine (module M00026, partly present)
1) 5-Phospho-alpha-D-ribose 1-diphosphate <=> 1-(5-Phospho-D-ribosyl)-ATP. 1-(5-Phospho-D-ribosyl)-ATP + Diphosphate <=> ATP + 5-Phospho-alpha-D-ribose 1-diphosphate (R01071, EC 2.4.2.17). Catalysed by ATP phosphoribosyltransferase: KP004_00255, KP004_02915.
2) 1-(5-Phospho-D-ribosyl)-ATP <=> Phosphoribosyl-AMP. 1-(5-Phospho-D-ribosyl)-ATP + H2O <=> Phosphoribosyl-AMP + Diphosphate (R04035, EC 3.6.1.31). Catalysed by phosphoribosyl-ATP pyrophosphohydrolase: KP004_00285.
3) Phosphoribosyl-AMP <=> 5-(5-Phospho-D-ribosylaminoformimino)-1-(5-phosphoribosyl)-imidazole-4-carboxamide. Phosphoribosyl-AMP + H2O <=> 5-(5-Phospho-D-ribosylaminoformimino)-1-(5-phosphoribosyl)-imidazole-4-carboxamide (R04037, EC 3.5.4.19). Catalysed by phosphoribosyl-AMP cyclohydrolase: hisI (KP004_02910).
4) 5-(5-Phospho-D-ribosylaminoformimino)-1-(5-phosphoribosyl)-imidazole-4-carboxamide <=> N-(5'-Phospho-D-1'-ribulosylformimino)-5-amino-1-(5''-phospho-D-ribosyl)-4-imidazolecarboxamide (R04640, EC 5.3.1.16). Catalysed by phosphoribosylformimino-5-aminoimidazole carboxamide ribotide isomerase: hisA (KP004_00275).
5) N-(5'-Phospho-D-1'-ribulosylformimino)-5-amino-1-(5''-phospho-D-ribosyl)-4-imidazolecarboxamide <=> D-erythro-1-(Imidazol-4-yl)glycerol 3-phosphate. N-(5'-Phospho-D-1'-ribulosylformimino)-5-amino-1-(5''-phospho-D-ribosyl)-4-imidazolecarboxamide + L-Glutamine <=> D-erythro-1-(Imidazol-4-yl)glycerol 3-phosphate + 1-(5'-Phosphoribosyl)-5-amino-4-imidazolecarboxamide + L-Glutamate (R04558, EC 4.3.2.10). Catalysed by imidazole glycerol-phosphate synthase subunit HisF: hisF (KP004_00280); imidazole glycerol-phosphate synthase subunit HisH: hisH (KP004_00270).
6) D-erythro-1-(Imidazol-4-yl)glycerol 3-phosphate <=> 3-(Imidazol-4-yl)-2-oxopropyl phosphate. D-erythro-1-(Imidazol-4-yl)glycerol 3-phosphate <=> 3-(Imidazol-4-yl)-2-oxopropyl phosphate + H2O (R03457, EC 4.2.1.19). Catalysed by imidazoleglycerol-phosphate dehydratase: hisB (KP004_00265).
7) 3-(Imidazol-4-yl)-2-oxopropyl phosphate <=> L-Histidinol phosphate. L-Histidinol phosphate + 2-Oxoglutarate <=> 3-(Imidazol-4-yl)-2-oxopropyl phosphate + L-Glutamate (R03243, EC 2.6.1.9). Catalysed by histidinol-phosphate aminotransferase: hisC (KP004_17915).
8) L-Histidinol phosphate <=> L-Histidinol. Reaction R03013.
9) L-Histidinol <=> L-Histidinal. L-Histidinol + NAD+ <=> L-Histidinal + NADH + H+ (R03012, EC 1.1.1.23). Catalysed by histidinol dehydrogenase: hisD (KP004_00260).
10) L-Histidinal <=> L-Histidine. L-Histidinal + H2O + NAD+ <=> L-Histidine + NADH + H+ (R01163, EC 1.1.1.23). Catalysed by histidinol dehydrogenase: hisD.

## Heme biosynthesis, plants and bacteria, glutamate => heme (module M00121, partly present)
1) L-Glutamate <=> L-Glutamyl-tRNA(Glu). tRNA(Glu) + L-Glutamate + ATP <=> L-Glutamyl-tRNA(Glu) + Diphosphate + AMP (R05578, EC 6.1.1.17). Catalysed by glutamyl-tRNA synthetase: gltX (KP004_10350).
2) L-Glutamyl-tRNA(Glu) <=> (S)-4-Amino-5-oxopentanoate. Reaction R04109 (hemA), as in step 1 of module M00846.
3) (S)-4-Amino-5-oxopentanoate <=> 5-Aminolevulinate. Reaction R02272 (KP004_09040, hemL), as in step 2 of module M00846.
4) 5-Aminolevulinate <=> Porphobilinogen. Reaction R00036 (hemB), as in step 3 of module M00846.
5) Porphobilinogen <=> Hydroxymethylbilane. Reaction R00084 (hemC), as in step 4 of module M00846.
6) Hydroxymethylbilane <=> Uroporphyrinogen III. Reaction R03165 (cobA), as in step 5 of module M00846.
7) Uroporphyrinogen III <=> Coproporphyrinogen III. Uroporphyrinogen III <=> Coproporphyrinogen III + 4 CO2 (R03197, EC 4.1.1.37). Catalysed by uroporphyrinogen decarboxylase: hemE (KP004_19675).
8) Coproporphyrinogen III <=> Protoporphyrinogen IX. Reaction R03220 or R06895.
9) Protoporphyrinogen IX <=> Protoporphyrin. Protoporphyrinogen IX + 3 Oxygen <=> Protoporphyrin + 3 Hydrogen peroxide (R03222, EC 1.3.3.4). Catalysed by protoporphyrinogen/coproporphyrinogen III oxidase: KP004_20560.
10) Protoporphyrin <=> Heme. Protoporphyrin + Fe2+ <=> Heme + 2 H+ (R00310, EC 4.98.1.1). Catalysed by protoporphyrin/coproporphyrin ferrochelatase: hemH (KP004_19790).

## Riboflavin biosynthesis, plants and bacteria, GTP => riboflavin/FMN/FAD (module M00125, partly present)
1) GTP <=> 2,5-Diamino-6-(5-phospho-D-ribosylamino)pyrimidin-4(3H)-one. GTP + 4 H2O <=> Formate + 2,5-Diamino-6-(5-phospho-D-ribosylamino)pyrimidin-4(3H)-one + 2 Orthophosphate (R00425, EC 3.5.4.25). Catalysed by 3,4-dihydroxy 2-butanone 4-phosphate synthase / GTP cyclohydrolase II: KP004_05430.
2) 2,5-Diamino-6-(5-phospho-D-ribosylamino)pyrimidin-4(3H)-one <=> 5-Amino-6-(5'-phosphoribosylamino)uracil. 2,5-Diamino-6-(5-phospho-D-ribosylamino)pyrimidin-4(3H)-one + H2O <=> 5-Amino-6-(5'-phosphoribosylamino)uracil + Ammonia (R03459, EC 3.5.4.26). Catalysed by diaminohydroxyphosphoribosylaminopyrimidine deaminase / 5-amino-6-(5-phosphoribosylamino)uracil reductase: ribD (KP004_05420).
3) 5-Amino-6-(5'-phosphoribosylamino)uracil <=> 5-Amino-6-(5'-phospho-D-ribitylamino)uracil. 5-Amino-6-(5'-phospho-D-ribitylamino)uracil + NADP+ <=> 5-Amino-6-(5'-phosphoribosylamino)uracil + NADPH + H+ (R03458, EC 1.1.1.193). Catalysed by diaminohydroxyphosphoribosylaminopyrimidine deaminase / 5-amino-6-(5-phosphoribosylamino)uracil reductase: ribD.
4) 5-Amino-6-(5'-phospho-D-ribitylamino)uracil <=> 5-Amino-6-(1-D-ribitylamino)uracil. Reaction R07280.
5) New starting compound: D-Ribulose 5-phosphate <=> L-3,4-Dihydroxybutan-2-one 4-phosphate. D-Ribulose 5-phosphate <=> L-3,4-Dihydroxybutan-2-one 4-phosphate + Formate (R07281, EC 4.1.99.12). Catalysed by 3,4-dihydroxy 2-butanone 4-phosphate synthase / GTP cyclohydrolase II: KP004_05430.
6) 5-Amino-6-(1-D-ribitylamino)uracil + L-3,4-Dihydroxybutan-2-one 4-phosphate <=> 6,7-Dimethyl-8-(D-ribityl)lumazine. 5-Amino-6-(1-D-ribitylamino)uracil + L-3,4-Dihydroxybutan-2-one 4-phosphate <=> 6,7-Dimethyl-8-(D-ribityl)lumazine + 2 H2O + Orthophosphate (R04457, EC 2.5.1.78). Catalysed by 6,7-dimethyl-8-ribityllumazine synthase: ribE (KP004_05435).
7) 6,7-Dimethyl-8-(D-ribityl)lumazine <=> Riboflavin. 2 6,7-Dimethyl-8-(D-ribityl)lumazine <=> Riboflavin + 5-Amino-6-(1-D-ribitylamino)uracil (R00066, EC 2.5.1.9). Catalysed by riboflavin synthase: KP004_05425.
8) Riboflavin <=> FMN. ATP + Riboflavin <=> ADP + FMN (R00549, EC 2.7.1.26). Catalysed by riboflavin kinase / FMN adenylyltransferase: KP004_07680.
9) FMN <=> FAD. ATP + FMN <=> Diphosphate + FAD (R00161, EC 2.7.7.2). Catalysed by riboflavin kinase / FMN adenylyltransferase: KP004_07680.

## C5 isoprenoid biosynthesis, non-mevalonate pathway (module M00096, partly present)
1) D-Glyceraldehyde 3-phosphate + Pyruvate <=> 1-Deoxy-D-xylulose 5-phosphate. Pyruvate + D-Glyceraldehyde 3-phosphate <=> 1-Deoxy-D-xylulose 5-phosphate + CO2 (R05636, EC 2.2.1.7). Catalysed by 1-deoxy-D-xylulose-5-phosphate synthase: dxs (KP004_03715), dxs (KP004_13755).
2) 1-Deoxy-D-xylulose 5-phosphate <=> 2-C-Methyl-D-erythritol 4-phosphate. 2-C-Methyl-D-erythritol 4-phosphate + NADP+ <=> 1-Deoxy-D-xylulose 5-phosphate + NADPH + H+ (R05688, EC 1.1.1.267). Catalysed by 1-deoxy-D-xylulose-5-phosphate reductoisomerase: KP004_07040.
3) 2-C-Methyl-D-erythritol 4-phosphate <=> 4-(Cytidine 5'-diphospho)-2-C-methyl-D-erythritol. 2-C-Methyl-D-erythritol 4-phosphate + CTP <=> 4-(Cytidine 5'-diphospho)-2-C-methyl-D-erythritol + Diphosphate (R05633, EC 2.7.7.60). Catalysed by 2-C-methyl-D-erythritol 4-phosphate cytidylyltransferase: ispD (KP004_18145).
4) 4-(Cytidine 5'-diphospho)-2-C-methyl-D-erythritol <=> 2-Phospho-4-(cytidine 5'-diphospho)-2-C-methyl-D-erythritol. 4-(Cytidine 5'-diphospho)-2-C-methyl-D-erythritol + ATP <=> 2-Phospho-4-(cytidine 5'-diphospho)-2-C-methyl-D-erythritol + ADP (R05634, EC 2.7.1.148). Catalysed by 4-diphosphocytidyl-2-C-methyl-D-erythritol kinase: KP004_06760.
5) 2-Phospho-4-(cytidine 5'-diphospho)-2-C-methyl-D-erythritol <=> 2-C-Methyl-D-erythritol 2,4-cyclodiphosphate. 2-Phospho-4-(cytidine 5'-diphospho)-2-C-methyl-D-erythritol <=> 2-C-Methyl-D-erythritol 2,4-cyclodiphosphate + CMP (R05637, EC 4.6.1.12). Catalysed by 2-C-methyl-D-erythritol 2,4-cyclodiphosphate synthase: ispF (KP004_18150).
6) 2-C-Methyl-D-erythritol 2,4-cyclodiphosphate <=> 1-Hydroxy-2-methyl-2-butenyl 4-diphosphate. 2-C-Methyl-D-erythritol 2,4-cyclodiphosphate + 2 Reduced ferredoxin <=> 1-Hydroxy-2-methyl-2-butenyl 4-diphosphate + H2O + 2 Oxidized ferredoxin (R08689, EC 1.17.7.1). Catalysed by (E)-4-hydroxy-3-methylbut-2-enyl-diphosphate synthase: ispG (KP004_06295). Alternatively: 1-Hydroxy-2-methyl-2-butenyl 4-diphosphate + H2O + Oxidized flavodoxin <=> 2-C-Methyl-D-erythritol 2,4-cyclodiphosphate + Reduced flavodoxin (R10859, EC 1.17.7.3). Catalysed by (E)-4-hydroxy-3-methylbut-2-enyl-diphosphate synthase: ispG.
7) 1-Hydroxy-2-methyl-2-butenyl 4-diphosphate <=> Isopentenyl diphosphate. 1-Hydroxy-2-methyl-2-butenyl 4-diphosphate + 2 Reduced ferredoxin + 2 H+ <=> Isopentenyl diphosphate + 2 Oxidized ferredoxin + H2O (R05884, EC 1.17.7.4). Catalysed by 4-hydroxy-3-methylbut-2-en-1-yl diphosphate reductase: ispH (KP004_04245).
8) Isopentenyl diphosphate <=> Dimethylallyl diphosphate. Reaction R01123.

## Threonine biosynthesis, aspartate => homoserine => threonine (module M00018, partly present)
1) L-Aspartate <=> 4-Phospho-L-aspartate. Reaction R00480 (KP004_13725), as in step 1 of module M00527.
2) 4-Phospho-L-aspartate <=> L-Aspartate 4-semialdehyde. Reaction R02291 (KP004_15735, asd), as in step 2 of module M00527.
3) L-Aspartate 4-semialdehyde <=> L-Homoserine. L-Homoserine + NAD+ <=> L-Aspartate 4-semialdehyde + NADH + H+ (R01773, EC 1.1.1.3). Catalysed by homoserine dehydrogenase: KP004_05445. Alternatively: L-Homoserine + NADP+ <=> L-Aspartate 4-semialdehyde + NADPH + H+ (R01775, EC 1.1.1.3). Catalysed by homoserine dehydrogenase: KP004_05445.
4) L-Homoserine <=> O-Phospho-L-homoserine. Reaction R01771.
5) O-Phospho-L-homoserine <=> L-Threonine. O-Phospho-L-homoserine + H2O <=> L-Threonine + Orthophosphate (R01466, EC 4.2.3.1). Catalysed by threonine synthase: thrC (KP004_13545).

## Trehalose biosynthesis, D-glucose-1P => trehalose (module M00565, partly present)
1) D-Glucose 1-phosphate <=> ADP-glucose. ATP + D-Glucose 1-phosphate <=> Diphosphate + ADP-glucose (R00948, EC 2.7.7.27). Catalysed by glucose-1-phosphate adenylyltransferase: glgC (KP004_15755).
2) ADP-glucose <=> Amylose. ADP-glucose + Amylose <=> ADP + Amylose (R02421, EC 2.4.1.21). Catalysed by starch synthase: glgA (KP004_02105), glgA (KP004_16295).
3) Amylose <=> Starch. Reaction R02110.
4) Starch <=> Maltodextrin. Starch + n H2O <=> (n+1) Maltodextrin (R11261, EC 3.2.1.68). Catalysed by isoamylase: glgX (KP004_16155).
5) Maltodextrin <=> 1-alpha-D-[(1->4)-alpha-D-Glucosyl](n-1)-alpha-D-glucopyranoside (R01824, EC 5.4.99.15). Catalysed by (1->4)-alpha-D-glucan 1-alpha-D-glucosylmutase: KP004_20280.
6) 1-alpha-D-[(1->4)-alpha-D-Glucosyl](n-1)-alpha-D-glucopyranoside <=> alpha,alpha-Trehalose. 1-alpha-D-[(1->4)-alpha-D-Glucosyl](n-1)-alpha-D-glucopyranoside + H2O <=> alpha,alpha-Trehalose + Maltodextrin (R11256, EC 3.2.1.141). Catalysed by maltooligosyltrehalose trehalohydrolase: treZ (KP004_11775), treZ (KP004_20270).

## Ornithine-ammonia cycle (module M00978, partly present)
1) Ammonia <=> L-Glutamine. ATP + L-Glutamate + Ammonia <=> ADP + Orthophosphate + L-Glutamine (R00253, EC 6.3.1.2). Catalysed by glutamine synthetase: KP004_05205, glnA (KP004_05215).
2) L-Glutamine <=> Carbamoyl phosphate. 2 ATP + L-Glutamine + HCO3- + H2O <=> 2 ADP + Orthophosphate + L-Glutamate + Carbamoyl phosphate (R00575, EC 6.3.5.5). Catalysed by carbamoyl-phosphate synthase large subunit: carB (KP004_11165); carbamoyl-phosphate synthase small subunit: carA (KP004_11175).
3) Carbamoyl phosphate <=> L-Citrulline. Carbamoyl phosphate + L-Ornithine <=> Orthophosphate + L-Citrulline (R01398, EC 2.1.3.3). Catalysed by ornithine carbamoyltransferase: argF (KP004_00530).
4) L-Citrulline <=> N-(L-Arginino)succinate. ATP + L-Citrulline + L-Aspartate <=> AMP + Diphosphate + N-(L-Arginino)succinate (R01954, EC 6.3.4.5). Catalysed by argininosuccinate synthase: KP004_00515.
5) N-(L-Arginino)succinate <=> L-Arginine. N-(L-Arginino)succinate <=> Fumarate + L-Arginine (R01086, EC 4.3.2.1). Catalysed by argininosuccinate lyase: argH (KP004_00500).
6) L-Arginine <=> CO2 + Ammonia. Reaction R13308.

## Glyoxylate cycle (module M00012, partly present)
1) Acetyl-CoA + Oxaloacetate <=> Citrate. Citrate + CoA <=> Acetyl-CoA + H2O + Oxaloacetate (R00351, EC 2.3.3.1). Catalysed by citrate synthase: KP004_11895.
2) Citrate <=> cis-Aconitate. Citrate <=> cis-Aconitate + H2O (R01325, EC 4.2.1.3). Catalysed by aconitate hydratase 2 / 2-methylisocitrate dehydratase: acnB (KP004_13565); aconitate hydratase A / 2-methylisocitrate dehydratase: acnA (KP004_09785), KP004_10250.
3) cis-Aconitate <=> Isocitrate. Isocitrate <=> cis-Aconitate + H2O (R01900, EC 4.2.1.3). Catalysed by aconitate hydratase 2 / 2-methylisocitrate dehydratase: acnB; aconitate hydratase A / 2-methylisocitrate dehydratase: acnA, KP004_10250.
4) Isocitrate <=> Glyoxylate. Reaction R00479.
5) Acetyl-CoA + Glyoxylate => (S)-Malate. Reaction R00472 or R00473 then R10612.
6) (S)-Malate <=> Oxaloacetate. (S)-Malate + NAD+ <=> Oxaloacetate + NADH + H+ (R00342, EC 1.1.1.37). Catalysed by malate dehydrogenase: mdh (KP004_06240).

## Pantothenate biosynthesis, valine/L-aspartate => pantothenate (module M00119, partly present)
1) L-Valine <=> 3-Methyl-2-oxobutanoic acid. Reaction R01214 (KP004_02130), as in step 5 of module M00019.
2) 3-Methyl-2-oxobutanoic acid <=> 2-Dehydropantoate. 5,10-Methylenetetrahydrofolate + 3-Methyl-2-oxobutanoic acid + H2O <=> Tetrahydrofolate + 2-Dehydropantoate (R01226, EC 2.1.2.11). Catalysed by 3-methyl-2-oxobutanoate hydroxymethyltransferase: panB (KP004_05480).
3) 2-Dehydropantoate <=> (R)-Pantoate. Reaction R02472.
4) New starting compound: L-Aspartate <=> beta-Alanine. L-Aspartate <=> beta-Alanine + CO2 (R00489, EC 4.1.1.11). Catalysed by aspartate 1-decarboxylase: KP004_05490.
5) (R)-Pantoate + beta-Alanine <=> Pantothenate. ATP + (R)-Pantoate + beta-Alanine <=> AMP + Diphosphate + Pantothenate (R02473, EC 6.3.2.1). Catalysed by pantoate--beta-alanine ligase: panC (KP004_05485).

## Phenylalanine biosynthesis, chorismate => phenylpyruvate => phenylalanine (module M00024, partly present)
1) Chorismate <=> Prephenate (R01715, EC 5.4.99.5). Catalysed by chorismate mutase: KP004_11300; chorismate mutase / prephenate dehydratase: pheA (KP004_04225).
2) Prephenate <=> Phenylpyruvate. Prephenate <=> Phenylpyruvate + H2O + CO2 (R01373, EC 4.2.1.51). Catalysed by chorismate mutase / prephenate dehydratase: pheA.
3) Phenylpyruvate <=> L-Phenylalanine. L-Phenylalanine + 2-Oxoglutarate <=> Phenylpyruvate + L-Glutamate (R00694, EC 2.6.1.1, 2.6.1.9). Catalysed by histidinol-phosphate aminotransferase: hisC; aspartate aminotransferase: KP004_04105.

## C10-C20 isoprenoid biosynthesis, bacteria (module M00364, partly present)
1) Dimethylallyl diphosphate + Isopentenyl diphosphate <=> Geranyl diphosphate. Dimethylallyl diphosphate + Isopentenyl diphosphate <=> Diphosphate + Geranyl diphosphate (R01658, EC 2.5.1.1). Catalysed by geranylgeranyl diphosphate synthase, type II: KP004_13760.
2) Geranyl diphosphate + Isopentenyl diphosphate <=> trans,trans-Farnesyl diphosphate. Geranyl diphosphate + Isopentenyl diphosphate <=> Diphosphate + trans,trans-Farnesyl diphosphate (R02003, EC 2.5.1.10). Catalysed by geranylgeranyl diphosphate synthase, type II: KP004_13760.
3) trans,trans-Farnesyl diphosphate + Isopentenyl diphosphate <=> Geranylgeranyl diphosphate. trans,trans-Farnesyl diphosphate + Isopentenyl diphosphate <=> Diphosphate + Geranylgeranyl diphosphate (R02061, EC 2.5.1.29). Catalysed by geranylgeranyl diphosphate synthase, type II: KP004_13760.

## Further reactions
* 3-Oxo-OPC8-CoA <=> OPC6-CoA. OPC6-CoA + Acetyl-CoA <=> CoA + 3-Oxo-OPC8-CoA (R07891, EC 2.3.1.16). Catalysed by acetyl-CoA acyltransferase: KP004_09625.
* 3-Oxo-OPC6-CoA <=> OPC4-CoA. OPC4-CoA + Acetyl-CoA <=> CoA + 3-Oxo-OPC6-CoA (R07895, EC 2.3.1.16). Catalysed by acetyl-CoA acyltransferase: KP004_09625.
* 3-Oxo-OPC4-CoA <=> (+)-7-Isojasmonic acid CoA. (+)-7-Isojasmonic acid CoA + Acetyl-CoA <=> CoA + 3-Oxo-OPC4-CoA (R07899, EC 2.3.1.16). Catalysed by acetyl-CoA acyltransferase: KP004_09625.
* Acetyl-CoA <=> Acetoacetyl-CoA. 2 Acetyl-CoA <=> CoA + Acetoacetyl-CoA (R00238, EC 2.3.1.16, 2.3.1.9). Catalysed by acetyl-CoA C-acetyltransferase: KP004_12955; acetyl-CoA acyltransferase: KP004_09625.
* trans-Anhydromevalonate 5-phosphate <=> Isopentenyl phosphate. trans-Anhydromevalonate 5-phosphate <=> Isopentenyl phosphate + CO2 (R12895, EC 4.1.1.126). Catalysed by flavin prenyltransferase: KP004_17935.
* 2-Phosphoglycolate <=> Glycolate. 2-Phosphoglycolate + H2O <=> Glycolate + Orthophosphate (R01334, EC 3.1.3.18). Catalysed by phosphoglycolate phosphatase: KP004_03130.
* Glycolate + Oxygen <=> Glyoxylate + Hydrogen peroxide (R00475, EC 1.1.3.15). Catalysed by glycolate dehydrogenase FAD-linked subunit: KP004_02090, KP004_06205; glycolate dehydrogenase iron-sulfur subunit: KP004_02085, KP004_06210.
* Glycine <=> L-Serine. 5,10-Methylenetetrahydrofolate + Glycine + H2O <=> Tetrahydrofolate + L-Serine (R00945, EC 2.1.2.1). Catalysed by glycine hydroxymethyltransferase: KP004_05085.
* Hydroxypyruvate <=> D-Glycerate. D-Glycerate + NAD+ <=> Hydroxypyruvate + NADH + H+ (R01388, EC 1.1.1.29). Catalysed by glycerate dehydrogenase: KP004_11910, KP004_17480.
* Glycine <=> Ammonia. Glycine + Tetrahydrofolate + NAD+ <=> 5,10-Methylenetetrahydrofolate + Ammonia + CO2 + NADH + H+ (R01221, EC 1.4.1.27). Catalysed by glycine cleavage system P protein (glycine dehydrogenase) subunit 1: gcvPA (KP004_01125); glycine cleavage system P protein (glycine dehydrogenase) subunit 2: gcvPB (KP004_01130); dihydrolipoyl dehydrogenase: lpdA (KP004_02825); glycine cleavage system T protein (aminomethyltransferase): gcvT (KP004_01115); glycine cleavage system H protein: gcvH (KP004_01120), gcvH (KP004_12315).
* L-Proline <=> L-Prolyl-[pcp]. L-Proline + Peptidyl-carrier protein + ATP <=> L-Prolyl-[pcp] + AMP + Diphosphate (R06746, EC 6.2.1.53). Catalysed by L-proline---[L-prolyl-carrier protein] ligase: KP004_01950.
* L-Prolyl-[pcp] <=> Pyrrole-2-carbonyl-[pcp]. L-Prolyl-[pcp] + 2 Electron-transferring flavoprotein <=> Pyrrole-2-carbonyl-[pcp] + 2 Reduced electron-transferring flavoprotein (R06747, EC 1.3.8.14). Catalysed by L-prolyl-PCP dehydrogenase: KP004_01955.
* Demethylmenaquinol <=> Menaquinol. Demethylmenaquinol + S-Adenosyl-L-methionine <=> Menaquinol + S-Adenosyl-L-homocysteine (R09736, EC 2.1.1.163). Catalysed by demethylmenaquinone methyltransferase / 2-methoxy-6-polyprenyl-1,4-benzoquinol methylase: ubiE (KP004_15820).
* 4-Hydroxybenzoate + all-trans-Polyprenyl diphosphate <=> 4-Hydroxy-3-polyprenylbenzoate. all-trans-Polyprenyl diphosphate + 4-Hydroxybenzoate <=> 4-Hydroxy-3-polyprenylbenzoate + Diphosphate (R05000, EC 2.5.1.39). Catalysed by 4-hydroxybenzoate polyprenyltransferase: ubiA (KP004_17940).
* 4-Hydroxy-3-polyprenylbenzoate <=> 2-Polyprenylphenol. 2-Polyprenylphenol + CO2 <=> 4-Hydroxy-3-polyprenylbenzoate (R04985, EC 4.1.1.98). Catalysed by 4-hydroxy-3-polyprenylbenzoate decarboxylase: KP004_07515, KP004_17945; flavin prenyltransferase: KP004_17935.
* 2-Methoxy-6-all-trans-polyprenyl-1,4-benzoquinol <=> 5-Methoxy-2-methyl-3-(all-trans-polyprenyl)benzene-1,4-diol. S-Adenosyl-L-methionine + 2-Methoxy-6-all-trans-polyprenyl-1,4-benzoquinol <=> S-Adenosyl-L-homocysteine + 5-Methoxy-2-methyl-3-(all-trans-polyprenyl)benzene-1,4-diol (R09737, EC 2.1.1.201). Catalysed by demethylmenaquinone methyltransferase / 2-methoxy-6-polyprenyl-1,4-benzoquinol methylase: ubiE.
* 3,4-Dihydroxy-L-phenylalanine <=> 4,5-seco-Dopa. 3,4-Dihydroxy-L-phenylalanine + Oxygen <=> 4,5-seco-Dopa (R08836, EC 1.13.11.-). Catalysed by 4,5-DOPA dioxygenase extradiol: ygiD (KP004_01885).
* D-Fructose 6-phosphate <=> D-Mannose 6-phosphate. D-Mannose 6-phosphate <=> D-Fructose 6-phosphate (R00772, EC 5.3.1.8). Catalysed by mannose-6-phosphate isomerase: KP004_03810.
* D-Mannose 6-phosphate <=> D-Mannose 1-phosphate (R01818, EC 5.4.2.8). Catalysed by mannose-1-phosphate guanylyltransferase / phosphomannomutase: KP004_16305.
* D-Mannose 1-phosphate <=> GDP-mannose. GTP + D-Mannose 1-phosphate <=> Diphosphate + GDP-mannose (R00885, EC 2.7.7.13). Catalysed by mannose-1-phosphate guanylyltransferase: KP004_03820; mannose-1-phosphate guanylyltransferase / phosphomannomutase: KP004_16305.
* Anthraniloyl-CoA <=> 2-Methylquinolin-4-ol. Anthraniloyl-CoA + 2 Malonyl-CoA <=> 2-Methylquinolin-4-ol + 3 CO2 + 3 CoA (R12049, EC 2.3.1.-). Catalysed by acyl carrier protein: acpP (KP004_05070).
* Indoleglycerol phosphate <=> Indole. Indoleglycerol phosphate <=> Indole + D-Glyceraldehyde 3-phosphate (R02340, EC 4.2.1.20). Catalysed by tryptophan synthase alpha chain: trpA; tryptophan synthase beta chain: trpB; tryptophan synthase beta chain: KP004_08700.
* L-Methionine <=> S-Adenosyl-L-methionine. Orthophosphate + Diphosphate + S-Adenosyl-L-methionine <=> ATP + L-Methionine + H2O (R00177, EC 2.5.1.6). Catalysed by S-adenosylmethionine synthetase: KP004_04120, metK (KP004_13340).
* dTDP-3,4-dioxo-2,6-dideoxy-D-glucose <=> dTDP-3-amino-2,3,6-trideoxy-4-keto-D-glucose. dTDP-3,4-dioxo-2,6-dideoxy-D-glucose + L-Glutamate <=> dTDP-3-amino-2,3,6-trideoxy-4-keto-D-glucose + 2-Oxoglutarate (R06631, EC 2.6.1.-). Catalysed by dTDP-3-amino-2,3,6-trideoxy-4-keto-D-glucose/dTDP-3-amino-3,4,6-trideoxy-alpha-D-glucose/dTDP-2,6-dideoxy-D-kanosamine transaminase: KP004_03990.
* dTDP-3-oxo-4,6-dideoxy-D-glucose <=> dTDP-3-amino-3,4,6-trideoxy-D-glucose. dTDP-3-oxo-4,6-dideoxy-D-glucose + L-Glutamate <=> dTDP-3-amino-3,4,6-trideoxy-D-glucose + 2-Oxoglutarate (R06426, EC 2.6.1.106). Catalysed by dTDP-3-amino-2,3,6-trideoxy-4-keto-D-glucose/dTDP-3-amino-3,4,6-trideoxy-alpha-D-glucose/dTDP-2,6-dideoxy-D-kanosamine transaminase: KP004_03990.
* dTDP-3-oxo-2,6-dideoxy-D-glucose <=> dTDP-2,6-dideoxy-D-kanosamine (R08928). Catalysed by dTDP-3-amino-2,3,6-trideoxy-4-keto-D-glucose/dTDP-3-amino-3,4,6-trideoxy-alpha-D-glucose/dTDP-2,6-dideoxy-D-kanosamine transaminase: KP004_03990.
* Fe-coproporphyrin III <=> Heme. Fe-coproporphyrin III + 2 S-Adenosyl-L-methionine <=> Heme + 2 CO2 + 2 5'-Deoxyadenosine + 2 L-Methionine (R12002, EC 1.3.98.6). Catalysed by AdoMet-dependent heme synthase: KP004_19670.
* L-Arogenate <=> L-Phenylalanine. L-Arogenate <=> L-Phenylalanine + H2O + CO2 (R00691, EC 4.2.1.51). Catalysed by chorismate mutase / prephenate dehydratase: pheA.
* L-Histidine => Hercynine. L-Histidine + 3 S-Adenosyl-L-methionine + H+ <=> Hercynine + 3 S-Adenosyl-L-homocysteine (R01169, EC 2.1.1.44). Catalysed by L-histidine Nalpha-methyltransferase: egtD (KP004_12255).
* trans,trans-Farnesyl diphosphate <=> di-trans,poly-cis-Undecaprenyl diphosphate. trans,trans-Farnesyl diphosphate + 8 Isopentenyl diphosphate <=> di-trans,poly-cis-Undecaprenyl diphosphate + 8 Diphosphate (R06447, EC 2.5.1.31). Catalysed by undecaprenyl diphosphate synthase: KP004_07030.
* trans,trans-Farnesyl diphosphate <=> all-trans-Octaprenyl diphosphate. trans,trans-Farnesyl diphosphate + 5 Isopentenyl diphosphate <=> all-trans-Octaprenyl diphosphate + 5 Diphosphate (R09248, EC 2.5.1.90). Catalysed by octaprenyl-diphosphate synthase: KP004_16365.
